One subsystem of Post-synaptic neuron GSMM (SchroederLabWSU/ecMMU1868-TPS), a genome-scale metabolic model of Mus musculus: 2837 reactions and 84 genes (part 12 of 19).

1788. Fatty Acid Beta Oxidation (C8->C6), Peroxisomal
   CoA [peroxisome] + H2O [peroxisome] + NAD+ [peroxisome] + Oxygen [peroxisome] + Octanoyl Coenzyme A (N-C8:0 Coenzyme A) [peroxisome] + 0.0216145 prot_A2A848 [cytoplasm] + 0.0245315 prot_P51660 [cytoplasm] + 0.0135787 prot_Q8VCH0 [cytoplasm] + 0.00989228 prot_Q9R0Z4 [cytoplasm] → Acetyl Coenzyme A [peroxisome] + Hydrogen Peroxide [peroxisome] + H+ [peroxisome] + Hexanoyl Coenzyme A (N-C6:0Coenzyme A) [peroxisome] + NADH [peroxisome]
   Genes: Acox1 and Ehhadh and Hsd17b4 and Acaa1b

1789. Fatty Acid Beta Oxidation (C6->C4), Peroxisomal
   CoA [peroxisome] + H2O [peroxisome] + Hexanoyl Coenzyme A (N-C6:0Coenzyme A) [peroxisome] + NAD+ [peroxisome] + Oxygen [peroxisome] + 0.0216145 prot_A2A848 [cytoplasm] + 0.0245315 prot_P51660 [cytoplasm] + 0.0135787 prot_Q8VCH0 [cytoplasm] + 0.00989228 prot_Q9R0Z4 [cytoplasm] → Acetyl Coenzyme A [peroxisome] + Butanoyl Coenzyme A [peroxisome] + Hydrogen Peroxide [peroxisome] + H+ [peroxisome] + NADH [peroxisome]
   Genes: Acox1 and Ehhadh and Hsd17b4 and Acaa1b

1790. Acyl Coenzyme A Oxidase
   Butanoyl Coenzyme A [peroxisome] + Oxygen [peroxisome] + 0.157809 prot_A0A0J9YVH1 [cytoplasm] → Crotonoyl Coenzyme A [peroxisome] + Hydrogen Peroxide [peroxisome]
   Genes: Acox3

1791. Acyl Coenzyme A Oxidase
   Butanoyl Coenzyme A [peroxisome] + Oxygen [peroxisome] + 5.60607 prot_A2A848 [cytoplasm] → Crotonoyl Coenzyme A [peroxisome] + Hydrogen Peroxide [peroxisome]
   Genes: Acox1

1792. Acyl Coenzyme A Oxidase
   Hexanoyl Coenzyme A (N-C6:0Coenzyme A) [peroxisome] + Oxygen [peroxisome] + 1.31516 prot_A0A0J9YVH1 [cytoplasm] → Hydrogen Peroxide [peroxisome] + Trans-Hex-2-Enoyl Coenzyme A [peroxisome]
   Genes: Acox3

1793. Fatty Acid Beta Oxidation (C6:1->C4:0), Peroxisomal
   CoA [peroxisome] + H2O [peroxisome] + Trans-Hex-2-Enoyl Coenzyme A [peroxisome] + NAD+ [peroxisome] + 0.0245315 prot_P51660 [cytoplasm] + 0.0135787 prot_Q8VCH0 [cytoplasm] + 0.00989228 prot_Q9R0Z4 [cytoplasm] → Acetyl Coenzyme A [peroxisome] + Butanoyl Coenzyme A [peroxisome] + H+ [peroxisome] + NADH [peroxisome]
   Genes: Ehhadh and Hsd17b4 and Acaa1b

1794. Enoyl Coenzyme A Hydratase
   H2O [peroxisome] + Trans-Hex-2-Enoyl Coenzyme A [peroxisome] + 0.95741 prot_Q9R0Z4 [cytoplasm] → 3S-Hydroxy-Hexanoyl Coenzyme A [peroxisome]
   Genes: Ehhadh

1795. 3-Hydroxyacyl Coenzyme A Dehydrogenase
   3S-Hydroxy-Hexanoyl Coenzyme A [peroxisome] + NAD+ [peroxisome] + 0.137958 prot_Q9R0Z4 [cytoplasm] → 3-Oxo-Hexanoyl Coenzyme A [peroxisome] + H+ [peroxisome] + NADH [peroxisome]
   Genes: Ehhadh

1796. Acetyl Coenzyme A C-Acyltransferase
   3-Oxo-Hexanoyl Coenzyme A [peroxisome] + CoA [peroxisome] + 0.0135787 prot_Q8VCH0 [cytoplasm] → Acetyl Coenzyme A [peroxisome] + Butanoyl Coenzyme A [peroxisome]
   Genes: Acaa1b

1797. Acetyl Coenzyme A C-Acyltransferase
   3-Oxo-Hexanoyl Coenzyme A [peroxisome] + CoA [peroxisome] + 12.2455 prot_Q6PER8 [cytoplasm] → Acetyl Coenzyme A [peroxisome] + Butanoyl Coenzyme A [peroxisome]
   Genes: Myo5b

1798. 3-Hydroxyacyl Coenzyme A Dehydrogenase
   3S-Hydroxy-Hexanoyl Coenzyme A [peroxisome] + NAD+ [peroxisome] + 0.112645 prot_P51660 [cytoplasm] → 3-Oxo-Hexanoyl Coenzyme A [peroxisome] + H+ [peroxisome] + NADH [peroxisome]
   Genes: Hsd17b4

1799. Acyl Coenzyme A Oxidase
   Hexanoyl Coenzyme A (N-C6:0Coenzyme A) [peroxisome] + Oxygen [peroxisome] + 5.60607 prot_A2A848 [cytoplasm] → Hydrogen Peroxide [peroxisome] + Trans-Hex-2-Enoyl Coenzyme A [peroxisome]
   Genes: Acox1

1800. Acylcoa Hydrolase, Peroxisome
   H2O [peroxisome] + Hexanoyl Coenzyme A (N-C6:0Coenzyme A) [peroxisome] + 0.910841 prot_standard [cytoplasm] → CoA [peroxisome] + H+ [peroxisome] + Hexanoate (N-C6:0) [peroxisome]

1801. Acylcoa Hydrolase, Peroxisome (reversible)
   CoA [peroxisome] + H+ [peroxisome] + Hexanoate (N-C6:0) [peroxisome] + 0.910841 prot_standard [cytoplasm] → H2O [peroxisome] + Hexanoyl Coenzyme A (N-C6:0Coenzyme A) [peroxisome]

1802. Acyl Coenzyme A Oxidase
   Oxygen [peroxisome] + Octanoyl Coenzyme A (N-C8:0 Coenzyme A) [peroxisome] + 1.31516 prot_A0A0J9YVH1 [cytoplasm] → (2E)-Octenoyl Coenzyme A [peroxisome] + Hydrogen Peroxide [peroxisome]
   Genes: Acox3

1803. Enoyl Coenzyme A Hydratase
   (2E)-Octenoyl Coenzyme A [peroxisome] + H2O [peroxisome] + 0.95741 prot_Q9R0Z4 [cytoplasm] → 3S-Hydroxy-Octanoyl Coenzyme A [peroxisome]
   Genes: Ehhadh

1804. 3-Hydroxyacyl Coenzyme A Dehydrogenase
   3S-Hydroxy-Octanoyl Coenzyme A [peroxisome] + NAD+ [peroxisome] + 0.137958 prot_Q9R0Z4 [cytoplasm] → 3-Oxo-Octanoyl Coenzyme A [peroxisome] + H+ [peroxisome] + NADH [peroxisome]
   Genes: Ehhadh

1805. Acetyl Coenzyme A C-Acyltransferase
   3-Oxo-Octanoyl Coenzyme A [peroxisome] + CoA [peroxisome] + 0.0135787 prot_Q8VCH0 [cytoplasm] → Acetyl Coenzyme A [peroxisome] + Hexanoyl Coenzyme A (N-C6:0Coenzyme A) [peroxisome]
   Genes: Acaa1b

1806. Acetyl Coenzyme A C-Acyltransferase
   3-Oxo-Octanoyl Coenzyme A [peroxisome] + CoA [peroxisome] + 12.2455 prot_Q6PER8 [cytoplasm] → Acetyl Coenzyme A [peroxisome] + Hexanoyl Coenzyme A (N-C6:0Coenzyme A) [peroxisome]
   Genes: Myo5b

1807. 3-Hydroxyacyl Coenzyme A Dehydrogenase
   3S-Hydroxy-Octanoyl Coenzyme A [peroxisome] + NAD+ [peroxisome] + 0.112645 prot_P51660 [cytoplasm] → 3-Oxo-Octanoyl Coenzyme A [peroxisome] + H+ [peroxisome] + NADH [peroxisome]
   Genes: Hsd17b4

1808. Acyl Coenzyme A Oxidase
   Oxygen [peroxisome] + Octanoyl Coenzyme A (N-C8:0 Coenzyme A) [peroxisome] + 5.60607 prot_A2A848 [cytoplasm] → (2E)-Octenoyl Coenzyme A [peroxisome] + Hydrogen Peroxide [peroxisome]
   Genes: Acox1

1809. Octanoyl-CoA:L-carnitine O-octanoyltransferase EC:2.3.1.137
   L-Carnitine [peroxisome] + Octanoyl Coenzyme A (N-C8:0 Coenzyme A) [peroxisome] + 9.24763 prot_Q9QZZ3 [cytoplasm] → Octanoyl Carnitine [peroxisome] + CoA [peroxisome]
   Genes: Crot

1810. Beta oxidation of long chain fatty acid
   5 CoA [peroxisome] + 5 H2O [peroxisome] + Gamma-Linolenoyl Coenzyme A [peroxisome] + 5 NAD+ [peroxisome] + 2 Oxygen [peroxisome] + 0.0216145 prot_A2A848 [cytoplasm] + 0.0135787 prot_Q8VCH0 [cytoplasm] + 0.00989228 prot_Q9R0Z4 [cytoplasm] → 5 Acetyl Coenzyme A [peroxisome] + 2 Hydrogen Peroxide [peroxisome] + 5 H+ [peroxisome] + 5 NADH [peroxisome] + Octanoyl Coenzyme A (N-C8:0 Coenzyme A) [peroxisome]
   Genes: Acaa1b and Acox1 and Ehhadh

1811. Beta oxidation of long chain fatty acid
   5 CoA [peroxisome] + 5 H2O [peroxisome] + Gamma-Linolenoyl Coenzyme A [peroxisome] + 5 NAD+ [peroxisome] + 2 Oxygen [peroxisome] + 0.0216145 prot_A2A848 [cytoplasm] + 0.0245315 prot_P51660 [cytoplasm] + 0.0135787 prot_Q8VCH0 [cytoplasm] → 5 Acetyl Coenzyme A [peroxisome] + 2 Hydrogen Peroxide [peroxisome] + 5 H+ [peroxisome] + 5 NADH [peroxisome] + Octanoyl Coenzyme A (N-C8:0 Coenzyme A) [peroxisome]
   Genes: Acox1 and Hsd17b4 and Acaa1b

1812. Beta oxidation of long chain fatty acid
   5 CoA [peroxisome] + 5 H2O [peroxisome] + Gamma-Linolenoyl Coenzyme A [peroxisome] + 5 NAD+ [peroxisome] + 2 Oxygen [peroxisome] + 0.0216145 prot_A2A848 [cytoplasm] + 0.0135787 prot_Q8VCH0 [cytoplasm] + 0.00989228 prot_Q9R0Z4 [cytoplasm] → 5 Acetyl Coenzyme A [peroxisome] + 2 Hydrogen Peroxide [peroxisome] + 5 H+ [peroxisome] + 5 NADH [peroxisome] + Octanoyl Coenzyme A (N-C8:0 Coenzyme A) [peroxisome]
   Genes: Acox1 and Acaa1b and Ehhadh

1813. Acyl Coenzyme A Oxidase
   Gamma-Linolenoyl Coenzyme A [peroxisome] + Oxygen [peroxisome] + 1.31516 prot_A0A0J9YVH1 [cytoplasm] → 2E,6Z,9Z,12Z-Octadecatetraenoyl Coenzyme A [peroxisome] + Hydrogen Peroxide [peroxisome]
   Genes: Acox3

1814. Acyl Coenzyme A Oxidase
   Gamma-Linolenoyl Coenzyme A [peroxisome] + Oxygen [peroxisome] + 1.83782 prot_E9Q5T5 [cytoplasm] → 2E,6Z,9Z,12Z-Octadecatetraenoyl Coenzyme A [peroxisome] + Hydrogen Peroxide [peroxisome]
   Genes: Acox2

1815. Acyl Coenzyme A Oxidase
   Gamma-Linolenoyl Coenzyme A [peroxisome] + Oxygen [peroxisome] + 5.60607 prot_A2A848 [cytoplasm] → 2E,6Z,9Z,12Z-Octadecatetraenoyl Coenzyme A [peroxisome] + Hydrogen Peroxide [peroxisome]
   Genes: Acox1

1816. Dodecenoyl Coenzyme A Isomerase
   Trans-2-Cis,Cis,Cis-8,11,14-Eicosatetraenoyl Coenzyme A [peroxisome] + 0.0214918 prot_Q3TCD4 [cytoplasm] → Trans-3-Cis-8,11,14-Eicosatetraenoyl Coenzyme A [peroxisome]
   Genes: Eci2

1817. 2,4-Dienoyl Coenzyme A Reductase (NADPH) (reversible)
   Trans-3-Cis-8,11,14-Eicosatetraenoyl Coenzyme A [peroxisome] + NADP+ [peroxisome] + 0.208556 prot_A0A494B906 [cytoplasm] → 2-Trans-Cis,Cis,Cis,Cis-4,8,11,14-Eicosapentaenoyl Coenzyme A [peroxisome] + H+ [peroxisome] + NADPH [peroxisome]
   Genes: Decr2

1818. 2,4-Dienoyl Coenzyme A Reductase (NADPH)
   2-Trans-Cis,Cis,Cis,Cis-4,8,11,14-Eicosapentaenoyl Coenzyme A [peroxisome] + H+ [peroxisome] + NADPH [peroxisome] + 0.0956518 prot_A0A494B906 [cytoplasm] → Trans-3-Cis-8,11,14-Eicosatetraenoyl Coenzyme A [peroxisome] + NADP+ [peroxisome]
   Genes: Decr2

1819. Dodecenoyl Coenzyme A Isomerase (reversible)
   Trans-3-Cis-8,11,14-Eicosatetraenoyl Coenzyme A [peroxisome] + 0.0214918 prot_Q3TCD4 [cytoplasm] → Trans-2-Cis,Cis,Cis-8,11,14-Eicosatetraenoyl Coenzyme A [peroxisome]
   Genes: Eci2

1820. Dodecenoyl Coenzyme A Isomerase
   Trans-2-Cis,Cis,Cis-8,11,14-Eicosatetraenoyl Coenzyme A [peroxisome] + 0.0164871 prot_Q9R0Z4 [cytoplasm] → Trans-3-Cis-8,11,14-Eicosatetraenoyl Coenzyme A [peroxisome]
   Genes: Ehhadh

1821. Dodecenoyl Coenzyme A Isomerase (reversible)
   Trans-3-Cis-8,11,14-Eicosatetraenoyl Coenzyme A [peroxisome] + 0.0164871 prot_Q9R0Z4 [cytoplasm] → Trans-2-Cis,Cis,Cis-8,11,14-Eicosatetraenoyl Coenzyme A [peroxisome]
   Genes: Ehhadh

1822. Fatty Acid Beta Oxidation (C10:1->C10:2), Peroxisomal
   4-Decenoyl Coenzyme A [peroxisome] + Oxygen [peroxisome] + 5.60607 prot_A2A848 [cytoplasm] → 2,4-Decadienoyl Coenzyme A [peroxisome] + Hydrogen Peroxide [peroxisome]
   Genes: Acox1

1823. Fatty Acid Beta Oxidation (C10:2->C10:1), Peroxisomal
   2,4-Decadienoyl Coenzyme A [peroxisome] + H+ [peroxisome] + NADPH [peroxisome] + 0.0956518 prot_A0A494B906 [cytoplasm] → 3-Decenoyl Coenzyme A [peroxisome] + NADP+ [peroxisome]
   Genes: Decr2

1824. Isomerization (C10:1), Peroxisomal
   3-Decenoyl Coenzyme A [peroxisome] + 0.0164871 prot_Q9R0Z4 [cytoplasm] → Trans-Dec-2-Enoyl Coenzyme A [peroxisome]
   Genes: Ehhadh

1825. 3 hydroxyacyl CoA dehydratase  3 hydroxydecanoyl CoA   peroxisomal, EC 4.2.1.17, 4.2.1.74
   Trans-Dec-2-Enoyl Coenzyme A [peroxisome] + H2O [peroxisome] + 0.00154275 prot_Q8BH95 [cytoplasm] + 0.00405221 prot_Q8BMS1 [cytoplasm] + 0.00157104 prot_Q9R0Z4 [cytoplasm] → (S)-3-Hydroxydecanoyl Coenzyme A [peroxisome]
   Genes: Hadha and Ehhadh and Echs1

1826. 3 hydroxyacyl CoA dehydrogenase  3 oxodecanoyl CoA   peroxisomal, EC 1.1.1.211, 1.1.1.35
   (S)-3-Hydroxydecanoyl Coenzyme A [peroxisome] + NAD+ [peroxisome] + 0.00168931 prot_Q61425 [cytoplasm] + 0.00405221 prot_Q8BMS1 [cytoplasm] + 0.00157104 prot_Q9R0Z4 [cytoplasm] → 3-Oxodecanoyl Coenzyme A [peroxisome] + H+ [peroxisome] + NADH [peroxisome]
   Genes: Hadha and Ehhadh and Hadh

1827. Acetyl CoA C acetyltransferase  octanoyl CoA   peroxisomal, EC 2.3.1.16, 2.3.1.9
   3-Oxodecanoyl Coenzyme A [peroxisome] + CoA [peroxisome] + 0.0135787 prot_Q8VCH0 [cytoplasm] → Acetyl Coenzyme A [peroxisome] + Octanoyl Coenzyme A (N-C8:0 Coenzyme A) [peroxisome]
   Genes: Acaa1b

1828. Fatty Acid Beta Oxidation (C10:1->C8:0), Peroxisomal
   CoA [peroxisome] + Trans-Dec-2-Enoyl Coenzyme A [peroxisome] + H2O [peroxisome] + NAD+ [peroxisome] + 0.0245315 prot_P51660 [cytoplasm] + 0.0135787 prot_Q8VCH0 [cytoplasm] + 0.00989228 prot_Q9R0Z4 [cytoplasm] → Acetyl Coenzyme A [peroxisome] + H+ [peroxisome] + NADH [peroxisome] + Octanoyl Coenzyme A (N-C8:0 Coenzyme A) [peroxisome]
   Genes: Ehhadh and Hsd17b4 and Acaa1b

1829. Isomerization (C10:1), Peroxisomal
   3-Decenoyl Coenzyme A [peroxisome] + 0.0214918 prot_Q3TCD4 [cytoplasm] → Trans-Dec-2-Enoyl Coenzyme A [peroxisome]
   Genes: Eci2

1830. 2, 4-Dienoyl Coenzyme A Reductase (NADPH)
   2,4-Decadienoyl Coenzyme A [peroxisome] + H+ [peroxisome] + NADH [peroxisome] + 40.2378 prot_Q4FJK0 [cytoplasm] → 3-Decenoyl Coenzyme A [peroxisome] + NAD+ [peroxisome]
   Genes: Decr1

1831. 2, 4-Dienoyl Coenzyme A Reductase (NADPH)
   2,4-Decadienoyl Coenzyme A [peroxisome] + H+ [peroxisome] + NADH [peroxisome] + 9.43556 prot_A0A494B906 [cytoplasm] → 3-Decenoyl Coenzyme A [peroxisome] + NAD+ [peroxisome]
   Genes: Decr2

1832. RE1519X (reversible)
   2,4-Decadienoyl Coenzyme A [peroxisome] + FADH2 [peroxisome] + 5.60607 prot_A2A848 [cytoplasm] → 4-Decenoyl Coenzyme A [peroxisome] + FAD [peroxisome]
   Genes: Acox1

1833. Acyl Coenzyme A Oxidase
   4-Decenoyl Coenzyme A [peroxisome] + 1.31516 prot_A0A0J9YVH1 [cytoplasm] → 2,4-Decadienoyl Coenzyme A [peroxisome] + 2 Hydrogen atom [peroxisome]
   Genes: Acox3

1834. RE1519X (reversible)
   2,4-Decadienoyl Coenzyme A [peroxisome] + FADH2 [peroxisome] + 0.198424 prot_A0A0J9YVH1 [cytoplasm] → 4-Decenoyl Coenzyme A [peroxisome] + FAD [peroxisome]
   Genes: Acox3

1835. Acyl Coenzyme A Oxidase
   4-Decenoyl Coenzyme A [peroxisome] + 5.60607 prot_A2A848 [cytoplasm] → 2,4-Decadienoyl Coenzyme A [peroxisome] + 2 Hydrogen atom [peroxisome]
   Genes: Acox1

1836. RE1519X
   4-Decenoyl Coenzyme A [peroxisome] + FAD [peroxisome] + 5.60607 prot_A2A848 [cytoplasm] → 2,4-Decadienoyl Coenzyme A [peroxisome] + FADH2 [peroxisome]
   Genes: Acox1

1837. RE1519X
   4-Decenoyl Coenzyme A [peroxisome] + FAD [peroxisome] + 1.31516 prot_A0A0J9YVH1 [cytoplasm] → 2,4-Decadienoyl Coenzyme A [peroxisome] + FADH2 [peroxisome]
   Genes: Acox3

1838. RE1518X
   Cis,Cis-Myristo-5,8-Dienoyl Coenzyme A [peroxisome] + FAD [peroxisome] + 1.31516 prot_A0A0J9YVH1 [cytoplasm] → Trans-2-Cis,Cis-5,8-Tetradecatrienoyl Coenzyme A [peroxisome] + FADH2 [peroxisome]
   Genes: Acox3

1839. Enoyl Coenzyme A Hydratase (reversible)
   (3S)-3-Hydroxylinoleoyl Coenzyme A [peroxisome] + 0.95741 prot_Q9R0Z4 [cytoplasm] → Trans,Cis,Cis-2,9,12-Octadecatrienoyl Coenzyme A [peroxisome] + H2O [peroxisome]
   Genes: Ehhadh

1840. RE1516X (reversible)
   Trans,Cis,Cis-2,9,12-Octadecatrienoyl Coenzyme A [peroxisome] + FADH2 [peroxisome] + 5.60607 prot_A2A848 [cytoplasm] → FAD [peroxisome] + Linoleic Coenzyme A [peroxisome]
   Genes: Acox1

1841. RE1516X
   FAD [peroxisome] + Linoleic Coenzyme A [peroxisome] + 5.60607 prot_A2A848 [cytoplasm] → Trans,Cis,Cis-2,9,12-Octadecatrienoyl Coenzyme A [peroxisome] + FADH2 [peroxisome]
   Genes: Acox1

1842. RE1516X (reversible)
   Trans,Cis,Cis-2,9,12-Octadecatrienoyl Coenzyme A [peroxisome] + FADH2 [peroxisome] + 0.198424 prot_A0A0J9YVH1 [cytoplasm] → FAD [peroxisome] + Linoleic Coenzyme A [peroxisome]
   Genes: Acox3

1843. RE1516X
   FAD [peroxisome] + Linoleic Coenzyme A [peroxisome] + 0.156427 prot_A0A0J9YVH1 [cytoplasm] → Trans,Cis,Cis-2,9,12-Octadecatrienoyl Coenzyme A [peroxisome] + FADH2 [peroxisome]
   Genes: Acox3

1844. Enoyl Coenzyme A Hydratase
   Trans,Cis,Cis-2,9,12-Octadecatrienoyl Coenzyme A [peroxisome] + H2O [peroxisome] + 0.95741 prot_Q9R0Z4 [cytoplasm] → (3S)-3-Hydroxylinoleoyl Coenzyme A [peroxisome]
   Genes: Ehhadh

1845. Palmitoyl-CoA:L-carnitine O-palmitoyltransferase Fatty acid metabolism EC:2.3.1.21
   L-Carnitine [peroxisome] + Linoleic Coenzyme A [peroxisome] + 0.0132414 prot_A2A8E7 [cytoplasm] + 0.0469575 prot_A8ASF5 [cytoplasm] → CoA [peroxisome] + Linoleyl Carnitine [peroxisome]
   Genes: Cpt1a and Cpt2

1846. Production of Dodecanedioyl Carnitine
   Dodecanedioyl Coenzyme A [peroxisome] + L-Carnitine [peroxisome] + 9.24763 prot_Q9QZZ3 [cytoplasm] → Dodecanedioyl Carnitine [peroxisome] + CoA [peroxisome]
   Genes: Crot

1847. Production of Dodecanedioyl Carnitine (reversible)
   Dodecanedioyl Carnitine [peroxisome] + CoA [peroxisome] + 13.859 prot_Q9QZZ3 [cytoplasm] → Dodecanedioyl Coenzyme A [peroxisome] + L-Carnitine [peroxisome]
   Genes: Crot

1848. Thioesterification of Dodecanedioyl Coenzyme A for Release into Cytosol
   Dodecanedioyl Coenzyme A [peroxisome] + H2O [peroxisome] + 0.354067 prot_G3UXJ8 [cytoplasm] → CoA [peroxisome] + Dodecanedioic Acid [peroxisome] + H+ [peroxisome]
   Genes: Acot8

1849. Transport of Dodecanedioic Acid by Diffusion
   Dodecanedioic Acid [peroxisome] → Dodecanedioic Acid [cytoplasm]

1850. Activation of Dodecanedioic Acid
   ATP + CoA + Dodecanedioic Acid + 0.910841 prot_standard → AMP + Dodecanedioyl Coenzyme A + Diphosphate  (cytoplasm)

1851. Transport of Dodecanedioic Acid by Diffusion (reversible)
   Dodecanedioic Acid [cytoplasm] → Dodecanedioic Acid [peroxisome]

1852. Fatty Acid Beta Oxidation (C12Dc->C10Dc), Peroxisomal
   Dodecanedioyl Coenzyme A [peroxisome] + CoA [peroxisome] + H2O [peroxisome] + NAD+ [peroxisome] + Oxygen [peroxisome] + 0.0216145 prot_A2A848 [cytoplasm] + 0.0245315 prot_P51660 [cytoplasm] + 0.0135787 prot_Q8VCH0 [cytoplasm] + 0.00989228 prot_Q9R0Z4 [cytoplasm] → Acetyl Coenzyme A [peroxisome] + Hydrogen Peroxide [peroxisome] + H+ [peroxisome] + NADH [peroxisome] + Sebacoyl Coenzyme A [peroxisome]
   Genes: Acox1 and Ehhadh and Hsd17b4 and Acaa1b

1853. Formation of 3-Hydroxy-Sebacoyl Coa
   H2O [peroxisome] + Oxygen [peroxisome] + 0.00397813 prot_A2A848 [cytoplasm] + 0.00205169 prot_O35459 [cytoplasm] + Sebacoyl Coenzyme A [peroxisome] → 3-Hydroxy-Sebacoyl Coenzyme A [peroxisome] + Hydrogen Peroxide [peroxisome]
   Genes: Acox1 and Ech1

1854. Formation of 3-Hydroxy-Sebacic Acid
   3-Hydroxy-Sebacoyl Coenzyme A [peroxisome] + H2O [peroxisome] + 0.910841 prot_standard [cytoplasm] → 3-Hydroxy-Sebacic Acid [peroxisome] + CoA [peroxisome] + H+ [peroxisome]

1855. Formation of 3-Hydroxy-Sebacoyl Coa
   H2O [peroxisome] + Oxygen [peroxisome] + 5.60607 prot_A2A848 [cytoplasm] + 2.56572 prot_Q9R0Z4 [cytoplasm] + Sebacoyl Coenzyme A [peroxisome] → 3-Hydroxy-Sebacoyl Coenzyme A [peroxisome] + Hydrogen Peroxide [peroxisome]
   Genes: Acox1 and Ehhadh

1856. Fatty Acid Beta Oxidation (C10Dc->C8Dc)
   CoA [peroxisome] + H2O [peroxisome] + NAD+ [peroxisome] + Oxygen [peroxisome] + 0.0216145 prot_A2A848 [cytoplasm] + 0.0245315 prot_P51660 [cytoplasm] + 0.0135787 prot_Q8VCH0 [cytoplasm] + 0.00989228 prot_Q9R0Z4 [cytoplasm] + Sebacoyl Coenzyme A [peroxisome] → Acetyl Coenzyme A [peroxisome] + Hydrogen Peroxide [peroxisome] + H+ [peroxisome] + NADH [peroxisome] + Suberyl Coenzyme A [peroxisome]
   Genes: Acox1 and Ehhadh and Hsd17b4 and Acaa1b

1857. Formation of 3-Hydoxy-Suberyl Coa
   H2O [peroxisome] + Oxygen [peroxisome] + 0.00397813 prot_A2A848 [cytoplasm] + 0.00205169 prot_O35459 [cytoplasm] + Suberyl Coenzyme A [peroxisome] → 3-Hydoxy-Suberyl Coenzyme A [peroxisome] + Hydrogen Peroxide [peroxisome]
   Genes: Acox1 and Ech1

1858. Formation of 3-Hydoxy-Suberic Acid
   3-Hydoxy-Suberyl Coenzyme A [peroxisome] + H2O [peroxisome] + 0.910841 prot_standard [cytoplasm] → 3-Hydoxy-Suberic Acid [peroxisome] + CoA [peroxisome] + H+ [peroxisome]

1859. Formation of 3-Hydoxy-Suberyl Coa
   H2O [peroxisome] + Oxygen [peroxisome] + 5.60607 prot_A2A848 [cytoplasm] + 2.56572 prot_Q9R0Z4 [cytoplasm] + Suberyl Coenzyme A [peroxisome] → 3-Hydoxy-Suberyl Coenzyme A [peroxisome] + Hydrogen Peroxide [peroxisome]
   Genes: Acox1 and Ehhadh

1860. Fatty Acid Beta Oxidation (C8Dc->C6Dc), Peroxisomal
   CoA [peroxisome] + H2O [peroxisome] + NAD+ [peroxisome] + Oxygen [peroxisome] + 0.0216145 prot_A2A848 [cytoplasm] + 0.0245315 prot_P51660 [cytoplasm] + 0.0135787 prot_Q8VCH0 [cytoplasm] + 0.00989228 prot_Q9R0Z4 [cytoplasm] + Suberyl Coenzyme A [peroxisome] → Acetyl Coenzyme A [peroxisome] + Adipoyl Coenzyme A [peroxisome] + Hydrogen Peroxide [peroxisome] + H+ [peroxisome] + NADH [peroxisome]
   Genes: Acox1 and Ehhadh and Hsd17b4 and Acaa1b

1861. Thioesterification of adipoyl coA for release into cytosol
   Adipoyl Coenzyme A [peroxisome] + H2O [peroxisome] + 0.354067 prot_G3UXJ8 [cytoplasm] → Adipic Acid [peroxisome] + CoA [peroxisome] + H+ [peroxisome]
   Genes: Acot8

1862. Transport into cytosol (diffusion)
   Adipic Acid [peroxisome] → Adipic Acid [cytoplasm]

1863. Activation of adipic acid for formation of adipoyl carnitine
   Adipic Acid + ATP + CoA + 0.910841 prot_standard → Adipoyl Coenzyme A + AMP + Diphosphate  (cytoplasm)

1864. Transport into cytosol (diffusion) (reversible)
   Adipic Acid [cytoplasm] → Adipic Acid [peroxisome]

1865. Fatty Acid Beta Oxidation (C6Dc->C4Dc), Peroxisomal
   Adipoyl Coenzyme A [peroxisome] + CoA [peroxisome] + H2O [peroxisome] + NAD+ [peroxisome] + Oxygen [peroxisome] + 0.0216145 prot_A2A848 [cytoplasm] + 0.0245315 prot_P51660 [cytoplasm] + 0.0135787 prot_Q8VCH0 [cytoplasm] + 0.00989228 prot_Q9R0Z4 [cytoplasm] → Acetyl Coenzyme A [peroxisome] + Hydrogen Peroxide [peroxisome] + H+ [peroxisome] + NADH [peroxisome] + Succinyl Coenzyme A [peroxisome]
   Genes: Acox1 and Ehhadh and Hsd17b4 and Acaa1b

1866. Production of succinyl carnitine
   L-Carnitine [peroxisome] + 8.55694 prot_Q9QZZ3 [cytoplasm] + Succinyl Coenzyme A [peroxisome] → Succinyl Carnitine [peroxisome] + CoA [peroxisome]
   Genes: Crot

1867. Thioesterification of succinyl coa for release into cytosol, EC 3.1.2.3
   H2O [peroxisome] + 4.90307 prot_A0A1Y7VK62 [cytoplasm] + Succinyl Coenzyme A [peroxisome] → CoA [peroxisome] + H+ [peroxisome] + Succinate [peroxisome]
   Genes: Acot4

1868. Thioesterification of succinyl coa for release into cytosol, EC 3.1.2.3
   H2O [peroxisome] + 220.973 prot_G3UXJ8 [cytoplasm] + Succinyl Coenzyme A [peroxisome] → CoA [peroxisome] + H+ [peroxisome] + Succinate [peroxisome]
   Genes: Acot8

1869. Thioesterification of suberyl coa for release into cytosol
   H2O [peroxisome] + 0.354067 prot_G3UXJ8 [cytoplasm] + Suberyl Coenzyme A [peroxisome] → CoA [peroxisome] + H+ [peroxisome] + Suberic Acid [peroxisome]
   Genes: Acot8

1870. Transport of suberic acid into cytosol (diffusion)
   Suberic Acid [peroxisome] → Suberic Acid [cytoplasm]

1871. Transport of suberic acid into cytosol (diffusion) (reversible)
   Suberic Acid [cytoplasm] → Suberic Acid [peroxisome]

1872. Activation of suberic acid for formation of suberyl carnitine
   ATP + CoA + 0.910841 prot_standard + Suberic Acid → AMP + Diphosphate + Suberyl Coenzyme A  (cytoplasm)

1873. Production of suberyl carnitine
   L-Carnitine [peroxisome] + 9.24763 prot_Q9QZZ3 [cytoplasm] + Suberyl Coenzyme A [peroxisome] → Suberyl Carnitine [peroxisome] + CoA [peroxisome]
   Genes: Crot

1874. Transport of suberyl carnitine into cytosol
   Suberyl Carnitine [peroxisome] + 0.984743 prot_Q7TPW6 [cytoplasm] → Suberyl Carnitine [cytoplasm]
   Genes: Slc25a20

1875. Transport of suberyl carnitine into the extra cellular space
   Suberyl Carnitine [cytoplasm] → Suberyl Carnitine [extracellular]

1876. Transport of suberyl carnitine into cytosol (reversible)
   Suberyl Carnitine [cytoplasm] + 0.984743 prot_Q7TPW6 [cytoplasm] → Suberyl Carnitine [peroxisome]
   Genes: Slc25a20

1877. Production of suberyl carnitine (reversible)
   Suberyl Carnitine [peroxisome] + CoA [peroxisome] + 13.859 prot_Q9QZZ3 [cytoplasm] → L-Carnitine [peroxisome] + Suberyl Coenzyme A [peroxisome]
   Genes: Crot

1878. Production of sebacoyl carnitine
   L-Carnitine [peroxisome] + 9.24763 prot_Q9QZZ3 [cytoplasm] + Sebacoyl Coenzyme A [peroxisome] → Sebacoyl Carnitine [peroxisome] + CoA [peroxisome]
   Genes: Crot

1879. Production of sebacoyl carnitine (reversible)
   Sebacoyl Carnitine [peroxisome] + CoA [peroxisome] + 13.859 prot_Q9QZZ3 [cytoplasm] → L-Carnitine [peroxisome] + Sebacoyl Coenzyme A [peroxisome]
   Genes: Crot

1880. Palmitoyl-CoA:L-carnitine O-palmitoyltransferase Fatty acid metabolism EC:2.3.1.21
   L-Carnitine [peroxisome] + Palmitoyl Coenzyme A (N-C16:0 Coenzyme A) [peroxisome] + 0.0132414 prot_A2A8E7 [cytoplasm] + 0.0469575 prot_A8ASF5 [cytoplasm] → CoA [peroxisome] + L-Palmitoylcarnitine [peroxisome]
   Genes: Cpt1a and Cpt2

1881. Palmitoyl-CoA:L-carnitine O-palmitoyltransferase Fatty acid metabolism EC:2.3.1.21 (reversible)
   CoA [peroxisome] + L-Palmitoylcarnitine [peroxisome] + 0.0132414 prot_A2A8E7 [cytoplasm] + 0.0469575 prot_A8ASF5 [cytoplasm] → L-Carnitine [peroxisome] + Palmitoyl Coenzyme A (N-C16:0 Coenzyme A) [peroxisome]
   Genes: Cpt1a and Cpt2

1882. Palmitoyl-CoA:L-carnitine O-palmitoyltransferase Fatty acid metabolism EC:2.3.1.21
   Arachidonoyl Coenzyme A [peroxisome] + L-Carnitine [peroxisome] + 0.0132414 prot_A2A8E7 [cytoplasm] + 0.0469575 prot_A8ASF5 [cytoplasm] → C20:4 Carnitine [peroxisome] + CoA [peroxisome]
   Genes: Cpt1a and Cpt2

1883. Acyl CoA oxidase  hexadecanoyl CoA   peroxisomal
   Oxygen [peroxisome] + Palmitoyl Coenzyme A (N-C16:0 Coenzyme A) [peroxisome] + 5.60607 prot_A2A848 [cytoplasm] → Hydrogen Peroxide [peroxisome] + Trans-Hexadec-2-Enoyl Coenzyme A [peroxisome]
   Genes: Acox1

1884. (S)-3-Hydroxyhexadecanoyl Coenzyme A Hydro-Lyase
   H2O [peroxisome] + Trans-Hexadec-2-Enoyl Coenzyme A [peroxisome] + 0.00154275 prot_Q8BH95 [cytoplasm] + 0.00405221 prot_Q8BMS1 [cytoplasm] + 0.00157104 prot_Q9R0Z4 [cytoplasm] → 3S-Hydroxyhexadecanoyl Coenzyme A [peroxisome]
   Genes: Hadha and Ehhadh and Echs1

1885. (S)-3-Hydroxyhexadecanoyl Coenzyme A:NAD+ Oxidoreductase
   3S-Hydroxyhexadecanoyl Coenzyme A [peroxisome] + NAD+ [peroxisome] + 0.00168931 prot_Q61425 [cytoplasm] + 0.00405221 prot_Q8BMS1 [cytoplasm] + 0.00157104 prot_Q9R0Z4 [cytoplasm] → 3-Oxopalmitoyl Coenzyme A [peroxisome] + H+ [peroxisome] + NADH [peroxisome]
   Genes: Hadha and Ehhadh and Hadh

1886. Acetyl CoA acyltransferase  tetradecanoyl CoA   peroxisomal, EC 2.3.1.155, 2.3.1.16, 2.3.1.9
   3-Oxopalmitoyl Coenzyme A [peroxisome] + CoA [peroxisome] + 0.0135787 prot_Q8VCH0 [cytoplasm] → Acetyl Coenzyme A [peroxisome] + Myristoyl Coenzyme A [peroxisome]
   Genes: Acaa1b

1887. Beta oxidation of long chain fatty acid
   CoA [peroxisome] + H2O [peroxisome] + NAD+ [peroxisome] + Oxygen [peroxisome] + 0.0216145 prot_A2A848 [cytoplasm] + 0.0245315 prot_P51660 [cytoplasm] + 0.0135787 prot_Q8VCH0 [cytoplasm] + 0.00989228 prot_Q9R0Z4 [cytoplasm] + Myristoyl Coenzyme A [peroxisome] → Acetyl Coenzyme A [peroxisome] + Lauroyl Coenzyme A [peroxisome] + Hydrogen Peroxide [peroxisome] + H+ [peroxisome] + NADH [peroxisome]
   Genes: Acox1 and Ehhadh and Hsd17b4 and Acaa1b

1888. Acyl CoA oxidase  dodecanoyl CoA   peroxisomal
   Lauroyl Coenzyme A [peroxisome] + Oxygen [peroxisome] + 0.176295 prot_A0A0J9YVH1 [cytoplasm] → Trans-Dodec-2-Enoyl Coenzyme A [peroxisome] + Hydrogen Peroxide [peroxisome]
   Genes: Acox3

1889. 3 hydroxyacyl CoA dehydratase  3 hydroxydodecanoyl CoA   peroxisomal, EC 4.2.1.17, 4.2.1.74
   Trans-Dodec-2-Enoyl Coenzyme A [peroxisome] + H2O [peroxisome] + 0.00154275 prot_Q8BH95 [cytoplasm] + 0.00405221 prot_Q8BMS1 [cytoplasm] + 0.00157104 prot_Q9R0Z4 [cytoplasm] → (S)-3-Hydroxydodecanoyl Coenzyme A [peroxisome]
   Genes: Hadha and Ehhadh and Echs1

1890. 3 hydroxyacyl CoA dehydrogenase  3 oxodecanoyl CoA   peroxisomal, EC 1.1.1.211, 1.1.1.35
   (S)-3-Hydroxydodecanoyl Coenzyme A [peroxisome] + NAD+ [peroxisome] + 0.00168931 prot_Q61425 [cytoplasm] + 0.00405221 prot_Q8BMS1 [cytoplasm] + 0.00157104 prot_Q9R0Z4 [cytoplasm] → 3-Oxododecanoyl Coenzyme A [peroxisome] + H+ [peroxisome] + NADH [peroxisome]
   Genes: Hadha and Ehhadh and Hadh

1891. Acetyl CoA C acyltransferase  decanoyl CoA   peroxisomal, EC 2.3.1.9
   3-Oxododecanoyl Coenzyme A [peroxisome] + CoA [peroxisome] + 0.0135787 prot_Q8VCH0 [cytoplasm] → Acetyl Coenzyme A [peroxisome] + Decanoyl Coenzyme A (N-C10:0 Coenzyme A) [peroxisome]
   Genes: Acaa1b

1892. Acyl CoA oxidase  decanoyl CoA   peroxisomal
   Decanoyl Coenzyme A (N-C10:0 Coenzyme A) [peroxisome] + Oxygen [peroxisome] + 1.31516 prot_A0A0J9YVH1 [cytoplasm] → Trans-Dec-2-Enoyl Coenzyme A [peroxisome] + Hydrogen Peroxide [peroxisome]
   Genes: Acox3

1893. Acyl CoA oxidase  decanoyl CoA   peroxisomal
   Decanoyl Coenzyme A (N-C10:0 Coenzyme A) [peroxisome] + Oxygen [peroxisome] + 5.60607 prot_A2A848 [cytoplasm] → Trans-Dec-2-Enoyl Coenzyme A [peroxisome] + Hydrogen Peroxide [peroxisome]
   Genes: Acox1

1894. Beta oxidation of long chain fatty acid
   CoA [peroxisome] + Decanoyl Coenzyme A (N-C10:0 Coenzyme A) [peroxisome] + H2O [peroxisome] + NAD+ [peroxisome] + Oxygen [peroxisome] + 0.0216145 prot_A2A848 [cytoplasm] + 0.0245315 prot_P51660 [cytoplasm] + 0.0135787 prot_Q8VCH0 [cytoplasm] + 0.00989228 prot_Q9R0Z4 [cytoplasm] → Acetyl Coenzyme A [peroxisome] + Hydrogen Peroxide [peroxisome] + H+ [peroxisome] + NADH [peroxisome] + Octanoyl Coenzyme A (N-C8:0 Coenzyme A) [peroxisome]
   Genes: Acox1 and Ehhadh and Hsd17b4 and Acaa1b

1895. Fatty Acid Beta Xoidation (C12:1->C10), Peroxisomal
   CoA [peroxisome] + Trans-Dodec-2-Enoyl Coenzyme A [peroxisome] + H2O [peroxisome] + NAD+ [peroxisome] + 0.0245315 prot_P51660 [cytoplasm] + 0.0135787 prot_Q8VCH0 [cytoplasm] + 0.00989228 prot_Q9R0Z4 [cytoplasm] → Acetyl Coenzyme A [peroxisome] + Decanoyl Coenzyme A (N-C10:0 Coenzyme A) [peroxisome] + H+ [peroxisome] + NADH [peroxisome]
   Genes: Ehhadh and Hsd17b4 and Acaa1b

1896. Acyl CoA oxidase  dodecanoyl CoA   peroxisomal
   Lauroyl Coenzyme A [peroxisome] + Oxygen [peroxisome] + 5.60607 prot_A2A848 [cytoplasm] → Trans-Dodec-2-Enoyl Coenzyme A [peroxisome] + Hydrogen Peroxide [peroxisome]
   Genes: Acox1

1897. Beta oxidation of long chain fatty acid
   CoA [peroxisome] + Lauroyl Coenzyme A [peroxisome] + H2O [peroxisome] + NAD+ [peroxisome] + Oxygen [peroxisome] + 0.0216145 prot_A2A848 [cytoplasm] + 0.0245315 prot_P51660 [cytoplasm] + 0.0135787 prot_Q8VCH0 [cytoplasm] + 0.00989228 prot_Q9R0Z4 [cytoplasm] → Acetyl Coenzyme A [peroxisome] + Decanoyl Coenzyme A (N-C10:0 Coenzyme A) [peroxisome] + Hydrogen Peroxide [peroxisome] + H+ [peroxisome] + NADH [peroxisome]
   Genes: Acox1 and Ehhadh and Hsd17b4 and Acaa1b

1898. Acyl-CoA Oxidase
   Oxygen [peroxisome] + 0.181305 prot_A0A0J9YVH1 [cytoplasm] + Myristoyl Coenzyme A [peroxisome] → (2E)-Tetradecenoyl Coenzyme A [peroxisome] + Hydrogen Peroxide [peroxisome]
   Genes: Acox3

1899. (S)-3-Hydroxytetradecanoyl Coenzyme A Hydro-Lyase
   (2E)-Tetradecenoyl Coenzyme A [peroxisome] + H2O [peroxisome] + 0.00154275 prot_Q8BH95 [cytoplasm] + 0.00405221 prot_Q8BMS1 [cytoplasm] + 0.00157104 prot_Q9R0Z4 [cytoplasm] → (S)-3-Hydroxytetradecanoyl Coenzyme A [peroxisome]
   Genes: Hadha and Ehhadh and Echs1

1900. 3 Hydroxyacyl CoA dehydrogenase  3 oxotetradecanoyl CoA   peroxisomal, EC 1.1.1.211, 1.1.1.35
   (S)-3-Hydroxytetradecanoyl Coenzyme A [peroxisome] + NAD+ [peroxisome] + 0.00168931 prot_Q61425 [cytoplasm] + 0.00405221 prot_Q8BMS1 [cytoplasm] + 0.00157104 prot_Q9R0Z4 [cytoplasm] → 3-Oxotetradecanoyl Coenzyme A [peroxisome] + H+ [peroxisome] + NADH [peroxisome]
   Genes: Hadha and Ehhadh and Hadh

1901. Acetyl CoA C acetyltransferase  dodecanoyl   peroxisomal, EC 2.3.1.16, 2.3.1.9
   3-Oxotetradecanoyl Coenzyme A [peroxisome] + CoA [peroxisome] + 0.0135787 prot_Q8VCH0 [cytoplasm] → Acetyl Coenzyme A [peroxisome] + Lauroyl Coenzyme A [peroxisome]
   Genes: Acaa1b

1902. Acyl-CoA Oxidase
   Oxygen [peroxisome] + 5.60607 prot_A2A848 [cytoplasm] + Myristoyl Coenzyme A [peroxisome] → (2E)-Tetradecenoyl Coenzyme A [peroxisome] + Hydrogen Peroxide [peroxisome]
   Genes: Acox1

1903. Beta oxidation of long chain fatty acid
   CoA [peroxisome] + H2O [peroxisome] + NAD+ [peroxisome] + Oxygen [peroxisome] + Palmitoyl Coenzyme A (N-C16:0 Coenzyme A) [peroxisome] + 0.0216145 prot_A2A848 [cytoplasm] + 0.0245315 prot_P51660 [cytoplasm] + 0.0135787 prot_Q8VCH0 [cytoplasm] + 0.00989228 prot_Q9R0Z4 [cytoplasm] → Acetyl Coenzyme A [peroxisome] + Hydrogen Peroxide [peroxisome] + H+ [peroxisome] + NADH [peroxisome] + Myristoyl Coenzyme A [peroxisome]
   Genes: Acox1 and Ehhadh and Hsd17b4 and Acaa1b

1904. Beta oxidation of long chain fatty acid
   4 CoA [peroxisome] + 4 H2O [peroxisome] + 4 NAD+ [peroxisome] + 4 Oxygen [peroxisome] + Palmitoyl Coenzyme A (N-C16:0 Coenzyme A) [peroxisome] + 0.0216145 prot_A2A848 [cytoplasm] + 0.0245315 prot_P51660 [cytoplasm] + 0.0135787 prot_Q8VCH0 [cytoplasm] → 4 Acetyl Coenzyme A [peroxisome] + 4 Hydrogen Peroxide [peroxisome] + 4 H+ [peroxisome] + 4 NADH [peroxisome] + Octanoyl Coenzyme A (N-C8:0 Coenzyme A) [peroxisome]
   Genes: Acox1 and Hsd17b4 and Acaa1b

1905. Beta oxidation of long chain fatty acid
   4 CoA [peroxisome] + 4 H2O [peroxisome] + 4 NAD+ [peroxisome] + 4 Oxygen [peroxisome] + Palmitoyl Coenzyme A (N-C16:0 Coenzyme A) [peroxisome] + 0.0216145 prot_A2A848 [cytoplasm] + 0.0135787 prot_Q8VCH0 [cytoplasm] + 0.00989228 prot_Q9R0Z4 [cytoplasm] → 4 Acetyl Coenzyme A [peroxisome] + 4 Hydrogen Peroxide [peroxisome] + 4 H+ [peroxisome] + 4 NADH [peroxisome] + Octanoyl Coenzyme A (N-C8:0 Coenzyme A) [peroxisome]
   Genes: Acox1 and Acaa1b and Ehhadh

1906. Beta oxidation of long chain fatty acid
   4 CoA [peroxisome] + 4 H2O [peroxisome] + 4 NAD+ [peroxisome] + 4 Oxygen [peroxisome] + Palmitoyl Coenzyme A (N-C16:0 Coenzyme A) [peroxisome] + 0.0216145 prot_A2A848 [cytoplasm] + 0.0135787 prot_Q8VCH0 [cytoplasm] + 0.00989228 prot_Q9R0Z4 [cytoplasm] → 4 Acetyl Coenzyme A [peroxisome] + 4 Hydrogen Peroxide [peroxisome] + 4 H+ [peroxisome] + 4 NADH [peroxisome] + Octanoyl Coenzyme A (N-C8:0 Coenzyme A) [peroxisome]
   Genes: Acaa1b and Acox1 and Ehhadh

1907. Beta oxidation of long chain fatty acid
   4 CoA [peroxisome] + 4 H2O [peroxisome] + 4 NAD+ [peroxisome] + 4 Oxygen [peroxisome] + Palmitoyl Coenzyme A (N-C16:0 Coenzyme A) [peroxisome] + 0.0216145 prot_A2A848 [cytoplasm] + 0.0245315 prot_P51660 [cytoplasm] + 0.0135787 prot_Q8VCH0 [cytoplasm] → 4 Acetyl Coenzyme A [peroxisome] + 4 Hydrogen Peroxide [peroxisome] + 4 H+ [peroxisome] + 4 NADH [peroxisome] + Octanoyl Coenzyme A (N-C8:0 Coenzyme A) [peroxisome]
   Genes: Hsd17b4 and Acaa1b and Acox1

1908. Peroxisomal acyl CoA thioesterase, EC 3.1.2.2, 3.1.2.22
   H2O [peroxisome] + Palmitoyl Coenzyme A (N-C16:0 Coenzyme A) [peroxisome] + 0.154952 prot_Q6P2K2 [cytoplasm] → CoA [peroxisome] + H+ [peroxisome] + Hexadecanoate (N-C16:0) [peroxisome]
   Genes: Acot2

1909. Peroxisomal acyl CoA thioesterase, EC 3.1.2.2, 3.1.2.22
   H2O [peroxisome] + Palmitoyl Coenzyme A (N-C16:0 Coenzyme A) [peroxisome] + 0.0369985 prot_G3UXJ8 [cytoplasm] → CoA [peroxisome] + H+ [peroxisome] + Hexadecanoate (N-C16:0) [peroxisome]
   Genes: Acot8

1910. Peroxisomal acyl CoA thioesterase, EC 3.1.2.2, 3.1.2.22
   H2O [peroxisome] + Palmitoyl Coenzyme A (N-C16:0 Coenzyme A) [peroxisome] + 0.0567167 prot_A0A1Y7VK62 [cytoplasm] → CoA [peroxisome] + H+ [peroxisome] + Hexadecanoate (N-C16:0) [peroxisome]
   Genes: Acot4

1911. Thioesterification of sebacoylcoa for release into cytosol
   H2O [peroxisome] + 0.354067 prot_G3UXJ8 [cytoplasm] + Sebacoyl Coenzyme A [peroxisome] → CoA [peroxisome] + H+ [peroxisome] + Sebacicacid [peroxisome]
   Genes: Acot8

1912. Transport of sebacic acid into cytosol (diffusion)
   Sebacicacid [peroxisome] → Sebacicacid [cytoplasm]

1913. Activation of sebacic acidd
   ATP + CoA + 0.910841 prot_standard + Sebacicacid → AMP + Diphosphate + Sebacoyl Coenzyme A  (cytoplasm)

1914. Transport of sebacic acid into cytosol (diffusion) (reversible)
   Sebacicacid [cytoplasm] → Sebacicacid [peroxisome]

1915. Transport into the cytosol from peroxisome (carnitine)
   O-Propanoylcarnitine [peroxisome] → O-Propanoylcarnitine [cytoplasm]

1916. Transport into the mitochondria from cytosol (carnitine)
   O-Propanoylcarnitine [cytoplasm] + 3.94283 prot_Q7TPW6 [cytoplasm] → O-Propanoylcarnitine [mitochondrion]
   Genes: Slc25a20

1917. Transport into the mitochondria from cytosol (carnitine) (reversible)
   O-Propanoylcarnitine [mitochondrion] + 3.94283 prot_Q7TPW6 [cytoplasm] → O-Propanoylcarnitine [cytoplasm]
   Genes: Slc25a20

1918. 4,8 dimethylnonanoyl crn transport
   4,8-Dimethylnonanoyl Carnitine [cytoplasm] → 4,8-Dimethylnonanoyl Carnitine [mitochondrion]

1919. 4,8 dimethylnonanoyl crn transport (reversible)
   4,8-Dimethylnonanoyl Carnitine [mitochondrion] → 4,8-Dimethylnonanoyl Carnitine [cytoplasm]

1920. Transport of Octenoyl Carnitine into the Extra Cellular Space
   Octenoyl Carnitine [cytoplasm] → Octenoyl Carnitine [extracellular]

1921. Transport of octanoyl carnitine into the extra cellular space
   Octanoyl Carnitine [cytoplasm] → Octanoyl Carnitine [extracellular]

1922. Transport of adipoyl carnitine into the extra cellular fluid
   Adipoyl Carnitine [cytoplasm] → Adipoyl Carnitine [extracellular]

1923. Transport of Hexanoyl Carnitine into the Extra Cellular Fluid
   Hexanoyl Carnitine [cytoplasm] → Hexanoyl Carnitine [extracellular]

1924. Transport of tiglyl carnitine into the extra cellular fluid
   Tiglyl Carnitine [cytoplasm] → Tiglyl Carnitine [extracellular]

1925. Transport of isovaleryl carnitine into the extra cellular space
   Isovaleryl Carnitine [cytoplasm] → Isovaleryl Carnitine [extracellular]

1926. C226 transport into the mitochondria
   Docosahexaenoylcarnitine [cytoplasm] → Docosahexaenoylcarnitine [mitochondrion]

1927. C226 transport into the mitochondria (reversible)
   Docosahexaenoylcarnitine [mitochondrion] → Docosahexaenoylcarnitine [cytoplasm]

1928. Arachidonic acid transport into the mitochondria
   C20:4 Carnitine [cytoplasm] + 0.984743 prot_Q7TPW6 [cytoplasm] → C20:4 Carnitine [mitochondrion]
   Genes: Slc25a20

Subsystem: Fatty acid oxidation